m9-EX_glc_e:3.72-EX_fru_e:0.66Context_Model (extrevaro/e-merlin): Transport, Outer Membrane Porin
Organism: Pseudomonas putida KT2440
44 reactions and 14 genes.
The model file names no subsystems; reactions are grouped by the subsystem or pathway that their identifiers have in BiGG, VMH, KEGG or MetaCyc, so a group may be only a fragment of its pathway.

reaction | equation | compartment | EC | gene rule | PMID
ACONCtex: Cisaconitat transport via diffusion extracellular to periplasm | Cis-Aconitate [extracellular space] <=> Cis-Aconitate [periplasm] | several | - | PP_1419 or PP_2058 | -
ARGtex: L-arginine transport via diffusion (extracellular to periplasm) | L-Arginine [extracellular space] <=> L-Arginine [periplasm] | several | - | PP_1206 | -
CA2tex: Calcium (Ca+2) transport via diffusion (extracellular to periplasm) | Calcium [extracellular space] <=> Calcium [periplasm] | several | 3.6.3.8 | - | -
CGLYtex: L-Cysteinylglycine transport via diffusion (extracellular to periplasm) | Cys Gly C5H10N2O3S [extracellular space] <=> Cys Gly C5H10N2O3S [periplasm] | several | - | PP_0883 | -
CU2tex: Copper (Cu+2) transport via diffusion (extracellular to periplasm) | Copper [extracellular space] <=> Copper [periplasm] | several | - | - | -
FE2tex: Iron (II) transport via diffusion (extracellular to periplasm) | Fe2+ [extracellular space] <=> Fe2+ [periplasm] | several | - | - | -
FRUtex: D-fructose transport via diffusion (extracellular to periplasm) | D-Fructose [extracellular space] <=> D-Fructose [periplasm] | several | - | PP_1019 or PP_1445 or PP_3570 | -
GALURtex: D-galacturonate transport via diffusion (extracellular to periplasm) | D-Galacturonate [extracellular space] <=> D-Galacturonate [periplasm] | several | - | PP_1173 | -
GLCNtex: D-gluconate transport via diffusion (extracellular to periplasm) | D-Gluconate [extracellular space] <=> D-Gluconate [periplasm] | several | - | PP_1173 | -
GLCURtex: D-glucuronat transport via diffusion (extracellular to periplasm) | D-Glucuronate [extracellular space] <=> D-Glucuronate [periplasm] | several | - | PP_1173 | -
GLCtex: Glucose transport via diffusion (extracellular to periplasm) | D-Glucose [extracellular space] <=> D-Glucose [periplasm] | several | - | PP_1019 or PP_1445 or PP_3570 | -
GLNtex: L-glutamine transport via diffusion (extracellular to periplasm) | L-Glutamine [extracellular space] <=> L-Glutamine [periplasm] | several | - | PP_0883 | -
GLUtex: L-glutamate transport via diffusion (extracellular to periplasm) | L-Glutamate [extracellular space] <=> L-Glutamate [periplasm] | several | - | PP_0883 | -
GLYCtex: Glycerol transport via diffusion (extracellular to periplasm) | Glycerol [extracellular space] <=> Glycerol [periplasm] | several | - | PP_1019 or PP_1445 | -
GLYtex: Glycine transport via diffusion (extracellular to periplasm) | Glycine [extracellular space] <=> Glycine [periplasm] | several | - | PP_0883 | -
H2Otex: H2O transport via diffusion (extracellular to periplasm) | H2O [extracellular space] <=> H2O [periplasm] | several | - | PP_s0001 | -
HIStex: L-histidine transport via diffusion (extracellular to periplasm) | L-Histidine [extracellular space] <=> L-Histidine [periplasm] | several | - | PP_0799 | -
HXAtex: Hexanoate transport via diffusion (extracellular to periplasm) | Hexanoate (n-C6:0) [extracellular space] => Hexanoate (n-C6:0) [periplasm] | several | - | PP_1689 | -
Htex: Proton transport via diffusion (extracellular to periplasm) | H+ [extracellular space] <=> H+ [periplasm] | several | - | - | -
ICITtex: Citrate transport via diffusion extracellular to periplasm | Isocitrate [extracellular space] <=> Isocitrate [periplasm] | several | - | PP_1419 or PP_2058 | -
Ktex: Potassium transport via diffusion (extracellular to periplasm) | Potassium [extracellular space] <=> Potassium [periplasm] | several | - | - | -
LALALGLUtex: L-alanyl-L-glutamate transport via diffusion (extracellular to periplasm) | L-alanine-L-glutamate [extracellular space] <=> L-alanine-L-glutamate [periplasm] | several | - | PP_0883 | -
LYStex: L-lysine transport via diffusion (extracellular to periplasm) | L-Lysine [extracellular space] <=> L-Lysine [periplasm] | several | - | PP_1206 | -
MEOHtex: Methanol transport via diffusion (extracellular to periplasm) | Methanol [extracellular space] <=> Methanol [periplasm] | several | - | PP_s0001 | -
MG2tex: Magnesium (Mg+2) transport via diffusion (extracellular to periplasm) | Magnesium [extracellular space] <=> Magnesium [periplasm] | several | - | - | -
MNtex: Manganese (Mn+2) transport via diffusion (extracellular to periplasm) | Manganese [extracellular space] <=> Manganese [periplasm] | several | - | - | -
NACtex: Nicotinic acid transport via diffusion (extracellular to periplasm) | Nicotinate [extracellular space] <=> Nicotinate [periplasm] | several | - | PP_3939 | -
NAtex: Sodium transport via diffusion (extracellular to periplasm) | Sodium [extracellular space] <=> Sodium [periplasm] | several | - | - | -
NH4tex: Ammonia transport via diffusion (extracellular to periplasm) | Ammonium [extracellular space] <=> Ammonium [periplasm] | several | - | - | -
NI2tex: Nickel transport via diffusion (extracellular to periplasm) | Nickel [extracellular space] <=> Nickel [periplasm] | several | - | - | -
O2tex: Oxygen transport via diffusion (extracellular to periplasm) | O2 [extracellular space] <=> O2 [periplasm] | several | - | PP_s0001 | -
OCTAtex: Octanoate transport via diffusion (extracellular to periplasm) | Octanoate (n-C8:0) [extracellular space] => Octanoate (n-C8:0) [periplasm] | several | - | PP_1689 | -
PItex: Phosphate transport via diffusion (extracellular to periplasm) | Phosphate [extracellular space] <=> Phosphate [periplasm] | several | - | PP_0037 | -
PROGLYtex: L-Prolinylglycine transport via diffusion (extracellular to periplasm) | L-Prolinylglycine [extracellular space] <=> L-Prolinylglycine [periplasm] | several | - | PP_0883 | -
QUIN2tex: Quinate transport via diffusion (extracellular to periplasm) | Quinate [extracellular space] <=> Quinate [periplasm] | several | - | PP_3570 | -
SO4tex: Sulfate transport via diffusion (extracellular to periplasm) | Sulfate [extracellular space] <=> Sulfate [periplasm] | several | - | - | -
TYRtex: L-tyrosine transport via diffusion (extracellular to periplasm) | L-Tyrosine [extracellular space] <=> L-Tyrosine [periplasm] | several | - | PP_3630 | -
Zn2tex: Zinc (Zn+2) transport via diffusion (extracellular to periplasm) | Zinc [extracellular space] <=> Zinc [periplasm] | several | - | - | -
ALAALAtex: D-alanyl-D-alanine (DalaDala) transport via diffusion (extracellular to periplasm) | D-Alanyl-D-alanine [extracellular space] <=> D-Alanyl-D-alanine [periplasm] | several | - | PP_0883 | -
CITtex: Citrate transport via diffusion (extracellular to periplasm) | Citrate [extracellular space] <=> Citrate [periplasm] | several | - | PP_1419 or PP_2058 | -
CLtex: Chloride (Cl-1) transport via diffusion (extracellular to periplasm) | Chloride [extracellular space] <=> Chloride [periplasm] | several | - | - | -
CO2tex: CO2 transport via diffusion (extracellular to periplasm) | CO2 [extracellular space] <=> CO2 [periplasm] | several | - | PP_s0001 | -
COBALT2tex: Cobalt (Co+2) transport via diffusion (extracellular to periplasm) | Co2+ [extracellular space] <=> Co2+ [periplasm] | several | - | - | -
DCAtex: Decanoate transport via diffusion (extracellular to periplasm) | Decanoate (n-C10:0) [extracellular space] => Decanoate (n-C10:0) [periplasm] | several | - | PP_1689 | -

Genes: PP_1419, PP_2058, PP_1206, PP_0883, PP_1019, PP_1445, PP_3570, PP_1173, PP_s0001, PP_0799, PP_1689, PP_3939, PP_0037, PP_3630